One subsystem of AGORA2 Escherichia coli DEC3A, a genome-scale metabolic model of Escherichia coli DEC3A, version 2.01: 6 reactions and 5 genes.

1. UDP-apiose:apigenin 7-O-beta-D-glucoside 2-O-beta-D-apiofuranosyltransferase
   Apigenin 7-O-beta-D-glucoside + UDP-apiose ⇌ Apigenin 7-O-[beta-D-apiosyl-(1->2)-beta-D-glucoside] + H+ + UDP  (cytosol)
   Genes: BD49_RS23040

2. ATP:L-arabinose 1-phosphotransferase
   L-arabinose + ATP ⇌ ADP + beta-L-Arabinose 1-phosphate  (cytosol)
   Genes: BD49_RS03235 or WP_000144081.1

3. a-galactosidase (melibiose), EC 3.2.1.22
   H2O + Melibiose → D-Galactose + D-glucose  (cytosol)
   Genes: BD49_RS02295

4. a-galactosidase (stachyose), EC 3.2.1.22
   H2O + Stachyose ⇌ D-Galactose + Raffinose  (cytosol)
   Genes: BD49_RS02295

5. Raffinose galactohydrolase, EC 3.2.1.22
   H2O + Raffinose → D-Galactose + Sucrose  (cytosol)
   Genes: BD49_RS02295

6. Vicianin hydrolase
   Benzaldehyde cyanohydrin + Vicianose ⇌ H2O + (R)-Vicianin  (cytosol)
   Genes: BD49_RS03875

Subsystem: Plant polysaccharide degradation